Path2Models BMID000000140518: Lipopolysaccharide biosynthesis
Organism: Escherichia coli O8 (strain IAI1)
21 reactions and 31 genes.
The model assigns no subsystems; reactions are grouped by the KEGG pathway of their KEGG reaction, so a group may be only a fragment of its pathway. Arrows are two-way because the pipeline did not curate directions.

- UDP + D-glucosyllipopolysaccharide ⇌ 1-acyl-sn-glycero-3-phosphoserine + UDP-D-glucose(2-) in the intracellular. UDPglucose:lipopolysaccharide glucosyltransferase (EC 2.4.1.-, 2.4.1.58), encoded by ECIAI1_3798.
- sedoheptulose 7-phosphate(2-) ⇌ D-glycero-beta-D-manno-heptose 7-phosphate in the intracellular. D-glycero-beta-D-manno-heptose-7-phosphate aldose-ketose-isomerase (EC 5.3.1.28), encoded by ECIAI1_0262.
- H(+) + D-glycero-beta-D-manno-heptose 1,7-bisphosphate + ADP ⇌ D-glycero-beta-D-manno-heptose 7-phosphate + ATP in the intracellular. ATP:D-glycero-beta-D-manno-heptose 7-phosphate 1-phosphotransferase (EC 2.7.1.167), encoded by ECIAI1_3199.
- D-glycero-beta-D-manno-heptose 1,7-bisphosphate + H2O ⇌ D-glycero-beta-D-manno-heptose 1-phosphate + phosphate in the intracellular. D-glycero-beta-D-manno-heptose 1,7-bisphosphate 7-phosphohydrolase (EC 3.1.3.82), encoded by ECIAI1_0202 or MetaCyc_GJ84_206_MONOMER.
- H(+) + D-glycero-beta-D-manno-heptose 1-phosphate + ATP ⇌ diphosphate(3-) + ADP-D-glycero-D-manno-heptose(2-) in the intracellular. ATP:D-glycero-beta-D-manno-heptose 1-phosphate adenylyltransferase (EC 2.7.7.70), encoded by ECIAI1_3199 or MetaCyc_GJ84_3233_MONOMER.
- ADP-D-glycero-D-manno-heptose(2-) ⇌ ADP-L-glycero-beta-D-manno-heptose in the intracellular. ADP-D-glycero-D-manno-heptose 6-epimerase (EC 5.1.3.20), encoded by ECIAI1_3791 or MetaCyc_GJ84_3820_MONOMER.
- H(+) + diphosphate(3-) + CMP-3-deoxy-D-manno-octulosonate ⇌ CTP(3-) + 3-deoxy-D-manno-octulosonate in the intracellular. CTP:3-deoxy-D-manno-octulosonate cytidylyltransferase (EC 2.7.7.38), encoded by ECIAI1_0959 or MetaCyc_GJ84_969_MONOMER.
- phosphate + 3-deoxy-D-manno-octulosonate ⇌ 8-phosphonato-3-deoxy-D-manno-oct-2-ulosonate(3-) + H2O in the intracellular. 3-Deoxy-D-manno-octulosonate-8-phosphate 8-phosphohydrolase (EC 3.1.3.45), encoded by ECIAI1_3346 or MetaCyc_GJ84_3386_MONOMER.
- D-arabinose 5-phosphate + H2O + phosphoenolpyruvate ⇌ 8-phosphonato-3-deoxy-D-manno-oct-2-ulosonate(3-) + phosphate in the intracellular. phosphoenolpyruvate:D-arabinose-5-phosphate C-(1-carboxyvinyl)transferase (phosphate-hydrolysing, 2-carboxy-2-oxoethyl-forming) (EC 2.5.1.55, 4.1.2.16), encoded by ECIAI1_1236 or MetaCyc_GJ84_1247_MONOMER or MetaCyc_GJ84_1940_MONOMER.
- holo-[acyl-carrier protein] + Kdo2-lipid A(6-) ⇌ (KDO)2-(lauroyl)-lipid IVA + myristoyl-[acyl-carrier protein] in the intracellular. R05075 (EC 2.3.1.-), encoded by ECIAI1_1942.
- (KDO)2-(lauroyl)-lipid IVA + holo-[acyl-carrier protein] ⇌ a dodecanoyl-[acp] + (KDO)2-lipid IVA in the intracellular. R05146 (EC 2.3.1.-), encoded by ECIAI1_1089 or MetaCyc_GJ84_1102_MONOMER.
- H(+) + CMP + (KDO)2-lipid IVA ⇌ (KDO)-lipid IVA + CMP-3-deoxy-D-manno-octulosonate in the intracellular. CMP-3-deoxy-D-manno-oct-2-ulosonate:(KDO)-lipid IVA 3-deoxy-D-manno-oct-2-ulosonate transferase (EC 2.4.99.13), encoded by ECIAI1_3803 or MetaCyc_GJ84_3832_MONOMER.
- H(+) + (KDO)-lipid IVA + CMP ⇌ lipid IVA(4-) + CMP-3-deoxy-D-manno-octulosonate in the intracellular. CMP-3-deoxy-D-manno-oct-2-ulosonate:lipid IVA 3-deoxy-D-manno-oct-2-ulosonate transferase (EC 2.4.99.12), encoded by ECIAI1_3803 or MetaCyc_GJ84_3832_MONOMER.
- H(+) + lipid IVA(4-) + ADP ⇌ lipid A disaccharide + ATP in the intracellular. ATP:2,3,2',3'-tetrakis(3-hydroxytetradecanoyl)-D-glucosaminyl-beta-D-1,6-glucosaminyl-alpha-phosphate 4-O'-phosphotransferase (EC 2.7.1.130), encoded by ECIAI1_0956 or MetaCyc_GJ84_966_MONOMER.
- H(+) + lipid A disaccharide + UDP ⇌ UDP-2,3-bis(3-hydroxytetradecanoyl)-D-glucosamine(2-) + lipid X(2-) in the intracellular. UDP-2,3-bis(3-hydroxytetradecanoyl)glucosamine:2,3-bis-(3-hydroxytetradecanoyl)-alpha-D-glucosaminyl-1-phosphate 2,3-bis(3-hydroxytetradecanoyl)-glucosaminyltransferase (EC 2.4.1.182), encoded by ECIAI1_0182 or MetaCyc_GJ84_186_MONOMER.
- 2 H(+) + lipid X(2-) + UMP(2-) ⇌ UDP-2,3-bis(3-hydroxytetradecanoyl)-D-glucosamine(2-) + H2O in the intracellular. UDP-2,3-bis[(3R)-3-hydroxymyristoyl]-alpha-D-glucosamine 2,3-bis[(3R)-3-hydroxymyristoyl]-beta-D-glucosaminyl 1-phosphate phosphohydrolase (EC 3.6.1.54), encoded by ECIAI1_0526 or MetaCyc_GJ84_529_MONOMER.
- UDP-2,3-bis(3-hydroxytetradecanoyl)-D-glucosamine(2-) + holo-[acyl-carrier protein] ⇌ (3R)-3-Hydroxytetradecanoyl-[acyl-carrier protein] + UDP-3-O-[(3R)-3-hydroxytetradecanoyl]-D-glucosamine(1-) in the intracellular. (3R)-3-hydroxymyristoyl-[acyl-carrier protein]:UDP-3-O-[(3R)-3-hydroxymyristoyl]-alpha-D-glucosamine N-acetyltransferase (EC 2.3.1.191), encoded by ECIAI1_0179 or ECIAI1_1936.
- UDP-3-O-[(3R)-3-hydroxytetradecanoyl]-N-acetyl-alpha-D-glucosamine + holo-[acyl-carrier protein] ⇌ (3R)-3-Hydroxytetradecanoyl-[acyl-carrier protein] + UDP-N-acetyl-alpha-D-glucosamine(2-) in the intracellular. (R)-3-Hydroxytetradecanoly-[acyl-carrier-protein]:UDP-N-acetyl-glucosamine 3-O-(3-hydroxytetradecanoyl)transferase (EC 2.3.1.129), encoded by ECIAI1_0181.
- H2O + UDP-3-O-[(3R)-3-hydroxytetradecanoyl]-N-acetyl-alpha-D-glucosamine ⇌ UDP-3-O-[(3R)-3-hydroxytetradecanoyl]-D-glucosamine(1-) + acetate in the intracellular. UDP-3-O-[(3R)-3-hydroxymyristoyl]-N-acetylglucosamine amidohydrolase (EC 3.5.1.108), encoded by ECIAI1_0096 or MetaCyc_GJ84_100_MONOMER.
- H2O + D-glycero-alpha-D-manno-heptose 1,7-bisphosphate ⇌ D-glycero-alpha-D-manno-heptose 1-phosphate + phosphate in the intracellular. D-glycero-alpha-D-manno-heptose 1,7-bisphosphate 7-phosphohydrolase (EC 3.1.3.83), encoded by ECIAI1_0202.
- sedoheptulose 7-phosphate(2-) ⇌ D-glycero-alpha-D-manno-heptose 7-phosphate in the intracellular. D-glycero-alpha-D-manno-heptose 7-phosphate aldose-ketose-isomerase (EC 5.3.1.28), encoded by ECIAI1_0262.